Lactobacillus gallinarum strain An115 (Tjmoutinho/Lactobacillus): Porphyrin and chlorophyll metabolism
Organism: Lactobacillus gallinarum
24 reactions and 1 gene.
The model file names no subsystems; reactions are grouped by the subsystem or pathway that their identifiers have in BiGG, VMH, KEGG or MetaCyc, so a group may be only a fragment of its pathway.

1. L-Glutamate:tRNA(Glu) ligase (AMP-forming), EC 6.1.1.17, 6.1.1.24
   ATP + L-Glutamate + tRNA-Glu -> PPi + AMP + H+ + L-Glutamyl-tRNA-Glu  (cytosol)
   Genes: 52242_._7_._peg_._1490

2. Nicotinate-nucleotide:dimethylbenzimidazole phospho-D-ribosyltransferase, EC 2.4.2.21
   Nicotinate ribonucleotide + Dimethylbenzimidazole -> H+ + Niacin + alpha-Ribazole 5'-phosphate  (cytosol)

3. alpha-ribazole 5-phosphate phosphatase, EC 3.1.3.73
   H2O + alpha-Ribazole 5'-phosphate -> Phosphate + alpha-Ribazole  (cytosol)

4. Adenosylcobalamin 5'-phosphate synthase, EC 2.7.8.26
   alpha-Ribazole + Adenosylcobinamide-GDP -> H+ + GMP + Calomide  (cytosol)

5. sirohydrochlorin cobalt-lyase, EC 4.99.1.3
   2 H+ + Cobalt-precorrin 2 -> Co2+ + Sirohydrochlorin  (cytosol)

6. S-Adenosyl-L-methionine:uroporphyrin-III C-methyltransferase, EC 4.99.1.4
   Sirohydrochlorin + Fe2+ -> 2 H+ + Siroheme  (cytosol)

7. precorrin-6A reductase, EC 1.3.1.54
   NADP + Cobalt-precorrin 6B -> NADPH + H+ + Cobalt-precorrin 6  (cytosol)

8. Fe(II):oxygen oxidoreductase, EC 1.16.3.1
   2 H2O + 4 fe3 -> O2 + 4 H+ + 4 Fe2+  (cytosol)

9. cobyrinate:L-glutamine amido-ligase (ADP-forming), EC 6.3.5.11
   2 ADP + 2 Phosphate + 2 L-Glutamate + 2 H+ + Cob(II)yrinate diamide -> 2 H2O + 2 ATP + 2 L-Glutamine + Cobyrinate  (cytosol)

10. precorrin-8X methylmutase, EC 5.4.1.2, 5.4.99.60
   Cobyrinate -> 2 H+ + Cobalt-precorrin 8  (cytosol)

11. ATP:cobinamide Cobeta-adenosyltransferase, EC 2.5.1.17
   ATP + H+ + Cobinamide -> Triphosphate + Adenosyl cobinamide  (cytosol)

12. ATP:cob(I)yrinic acid-a,c-diamide Cobeta-adenosyltransferase, EC 2.5.1.17
   Triphosphate + Adenosyl cobyrinate diamide -> ATP + H+ + Cob(I)yrinate diamide  (cytosol)

13. Adenosyl cobinamide kinase, EC 2.7.1.156
   ATP + Adenosyl cobinamide -> ADP + H+ + Adenosyl cobinamide phosphate  (cytosol)

14. Adenosyl cobinamide phosphate guanyltransferase, EC 2.7.7.62
   GTP + Adenosyl cobinamide phosphate -> PPi + H+ + Adenosylcobinamide-GDP  (cytosol)

15. adenosylcobinamide amidohydrolase, EC 3.5.1.90
   H2O + Adenosyl cobinamide -> 1-Aminopropan-2-ol + Adenosylcobyric acid  (cytosol)

16. adenosylcobyric acid synthase (glutamine-hydrolysing), EC 6.3.5.10
   4 ADP + 4 Phosphate + 4 L-Glutamate + 4 H+ + Adenosylcobyric acid -> 4 H2O + 4 ATP + 4 L-Glutamine + Adenosyl cobyrinate diamide  (cytosol)

17. protoheme ferro-lyase (protoporphyrin-forming), EC 4.99.1.1
   Heme + 2 H+ -> Protoporphyrin + Fe2+  (cytosol)

18. Protoporphyrinogen-IX:oxygen oxidoreductase, EC 1.3.3.4
   6 H2O + 2 Protoporphyrin -> 3 O2 + 2 ProtoporphyrinogenIX  (cytosol)

19. Coproporphyrinogen:oxygen oxidoreductase(decarboxylating), EC 1.3.3.3
   2 H2O + 2 CO2 + ProtoporphyrinogenIX -> O2 + 2 H+ + CoproporphyrinogenIII  (cytosol)

20. Uroporphyrinogen-III carboxy-lyase, EC 4.1.1.37
   4 CO2 + CoproporphyrinogenIII -> 4 H+ + UroporphyrinogenIII  (cytosol)

21. S-Adenosyl-L-methionine:uroporphyrin-III C-methyltransferase, EC 2.1.1.107
   2 S-Adenosyl-L-methionine + UroporphyrinogenIII -> 2 S-Adenosyl-homocysteine + H+ + Precorrin 2  (cytosol)

22. precorrin-3B C17-methyltransferase, EC 2.1.1.131
   S-Adenosyl-homocysteine + Cobalt-precorrin 4 -> S-Adenosyl-L-methionine + Cobalt-precorrin 3  (cytosol)

23. cobalt-precorrin-4 methyltransferase, EC 2.1.1.133
   S-Adenosyl-homocysteine + H+ + Cobalt-precorrin 5 -> S-Adenosyl-L-methionine + Cobalt-precorrin 4  (cytosol)

24. S-Adenosyl-L-methionine:uroporphyrin-III C-methyltransferase, EC 1.3.1.76
   NAD + Precorrin 2 -> NADH + 2 H+ + Sirohydrochlorin  (cytosol)